ModelinRefCondition_dtmp (SystemsBioinformatics/cbmpy), a genome-scale metabolic model of an organism or community that the file does not name: subsystems with one or two reactions
The model file names no subsystems; reactions are grouped by the subsystem or pathway that their identifiers have in BiGG, VMH, KEGG or MetaCyc, so a group may be only a fragment of its pathway.

Nucleotide Metabolism
1. CTP synthase (NH3) (CTPS1), EC 6.3.4.2
   ATP + Ammonium + UTP -> ADP + 2 H+ + Phosphate + CTP  (cytosol)

Peptidoglycan biosynthesis
1. Peptidoglycan subunit synthesis Synechocystis sp. PCC6803 (PPTGS_Syn)
   Undecaprenyl-diphospho-N-acetylmuramoyl-(N-acetylglucosamine)-L-ala-D-glu-meso-2,6-diaminopimeloyl-D-ala-D-ala -> H+ + Peptidoglycan subunit of Synechocystis sp. PCC8603 + Undecaprenyl diphosphate  (cytosol)
2. Flypase (PPTGF_Syn)
   Peptidoglycan subunit of Synechocystis sp. PCC8603 [cytosol] -> Peptidoglycan subunit of Synechocystis sp. PCC8603 [periplasm]

Vitamin B6 metabolism
1. pyridoxine oxidase (PYDXNO), EC 1.1.3.12, 1.4.3.5
   O2 + Pyridoxine <-> Hydrogen peroxide + Pyridoxal  (cytosol)
2. pyridoxine 5'-phosphate oxidase (PDX5PO)
   O2 + Pyridoxine 5'-phosphate <-> Hydrogen peroxide + Pyridoxal 5'-phosphate  (cytosol)

Butanoate metabolism
1. succinate-semialdehyde dehydrogenase (NADP) reversible (SSALyr)
   H2O + NADP+ + Succinic semialdehyde <-> 2 H+ + NADPH + Succinate  (cytosol)
2. HCO3 equilibration reaction (HCO3E), EC 4.2.1.1
   CO2 + H2O <-> H+ + Bicarbonate  (cytosol)

Glyoxylate Metabolism
1. glycerate kinase (GLYCK), EC 2.7.1.31
   ATP + (R)-Glycerate -> ADP + H+ + 3-Phospho-D-glycerate  (cytosol)
2. glyoxalate carboligase (GLXCL), EC 4.1.1.47
   H+ + 2 Glyoxylate -> CO2 + 2-Hydroxy-3-oxopropanoate  (cytosol)

Cofactor biosynthesis: Vitamin B12
1. Precorrin 5 <=> Precorrin 6X (R05219), EC 2.1.1.152
   H2O + S-Adenosyl-L-methionine + Precorrin 5 -> H+ + Acetate + S-Adenosyl-L-homocysteine + Precorrin 6A  (cytosol)
2. precorrin-8X methylmutase (PC8XM), EC 5.4.99.61
   H+ + Precorrin 8 -> Hydrogenobyrinate  (cytosol)

Tetrahydrobiopterin
1. 6-pyruvoyltetrahydropterin synthase (PTHPS), EC 4.2.3.12
   2-Amino-4-hydroxy-6-(erythro-1,2,3-trihydroxypropyl)dihydropteridine triphosphate -> Inorganic triphosphate + 6-Pyruvoyl-5,6,7,8-tetrahydropterin  (cytosol)

ROS Detoxification
1. catalase (CAT), EC 1.11.1.21, 1.11.1.6
   2 Hydrogen peroxide -> O2 + 2 H2O  (cytosol)

Heme Degradation
1. Heme oxygenase 1 (HOXG), EC 1.14.99.3
   5 H+ + 3 O2 + 3 NADPH + Protoheme -> 3 H2O + 3 NADP+ + Biliverdin + Fe2+ + Carbon monoxide  (cytosol)
2. Nad(p)h biliverdin reductase (BILIRED), EC 1.3.1.24
   H+ + NADPH + Biliverdin -> NADP+ + Bilirubin  (cytosol)

PHB byosynthesis
1. acetoacetyl CoA reductase (AACOAR_syn), EC 1.1.1.36
   H+ + NADPH + Acetoacetyl-CoA -> NADP+ + (R)-3-Hydroxybutyryl-CoA  (cytosol)
2. PHB synthetasa (PHBS_syn)
   (R)-3-Hydroxybutyryl-CoA + Growing PHB granule -> CoA + PHB granule  (cytosol)

Respiration
1. polyphosphate kinase (PPK2r)
   ATP + Diphosphate <-> ADP + Inorganic triphosphate  (cytosol)

Carbon fixation
1. Ribulose-bisphosphate carboxylase (RBCh), EC 1.13.11, 4.1.1.39
   O2 + D-Ribulose 1,5-bisphosphate -> 2 H+ + 3-Phospho-D-glycerate + 2-Phosphoglycolate  (cytosol)

TCA cycle
1. Pyruvate dehydrogenase (dihydrolipoamide dehydrogenase) reversible (PDHcr), EC 1.8.1, 1.8.1.4
   NAD+ + Dihydrolipoamide <-> H+ + NADH + Lipoamide  (cytosol)

Amino Acid Metabolism
1. puta3 (PUTA3), EC 1.2.1.88, 1.5.1.12
   NAD+ + H2O + L-Glutamate 5-semialdehyde -> 2 H+ + NADH + L-Glutamate  (cytosol)

Sulfur Cysteine and methionine metabolism
1. ferredoxin-sulfite reductase (SULR_syn), EC 1.8.7.1
   8 H+ + 6 Reduced ferredoxin + Sulfite -> 3 H2O + 6 Oxidized ferredoxin + Hydrogen sulfide  (cytosol)

Nucleotides
1. nucleoside-diphosphate kinase (ATP_dIDP) (NDPK10), EC 2.7.4.6
   ATP + dIDP <-> ADP + dITP  (cytosol)
2. sulfate adenylyltransferase (SADT), EC 2.7.7.4
   ATP + H+ + Sulfate -> Diphosphate + Adenosine 5'-phosphosulfate  (cytosol)

cyanophycin metabolism
1. Cyanophycinase (CYPHYC)
   2 H2O + Cyanophycin (multi-Larginyl-poli [L--aspartic acid]) polimer (n+2) -> L-Aspartate + L-Arginine + Cyanophycin (multi-Larginyl-poli [L--aspartic acid]) polimer (n)  (cytosol)
2. Cyanophycin sinthetase (CYPHYS)
   2 ATP + L-Aspartate + L-Arginine + Cyanophycin (multi-Larginyl-poli [L--aspartic acid]) polimer (n) -> 2 ADP + 2 H+ + 2 Phosphate + Cyanophycin (multi-Larginyl-poli [L--aspartic acid]) polimer (n+2)  (cytosol)

Central Metabolism
1. glycerol-3-phosphate dehydrogenase (FAD) (G3PD), EC 1.1.5.3, 1.1.99.5
   FAD [cytosol] + Glycerol 3-phosphate [cytosol] -> Dihydroxyacetone phosphate [cytosol] + FADH2 [extracellular space]
2. ribulose-bisphosphate carboxylase (RBPC), EC 4.1.1.39
   CO2 + H2O + D-Ribulose 1,5-bisphosphate -> 2 H+ + 2 3-Phospho-D-glycerate  (cytosol)

Steroid biosynthesis
1. squalene mutase (cyclizing) (SQLC), EC 5.4.99.17
   Squalene -> Diploptene  (cytosol)
2. squalene mutase (cyclizing) (SQLC2), EC 4.2.1.129
   H2O + Squalene -> Diplopterol  (cytosol)

Purine metabolism
1. nucleoside-diphosphate kinase (ATP_IDP) (NDPK9), EC 2.7.4.6
   ATP + IDP <-> ADP + ITP  (cytosol)
2. adenine phosphoribosyltransferase (ADPT2), EC 2.4.2.7
   Diphosphate + 5-Amino-1-(5-Phospho-D-ribosyl)imidazole-4-carboxamide <-> 5-Phospho-alpha-D-ribose 1-diphosphate + C04051  (cytosol)

Sterol Metabolism
1. Squalene synthase (SQLS), EC 2.5.1.21
   H+ + NADPH + 2 Farnesyl diphosphate -> NADP+ + 2 Diphosphate + Squalene  (cytosol)

beta-Alanine metabolism
1. beta-Aminopropion aldehyde_NAD+ oxidoreductase (BAMPPALDOX)
   NAD+ + H2O + beta-Aminopropion aldehyde -> 2 H+ + NADH + beta-Alanine  (cytosol)

Pyridoxine Metabolism
1. pyridoxal oxidase (PYDXO), EC 1.4.3.5
   0.5 O2 + 2 H2O + Ammonium + Pyridoxal <-> 2 Hydrogen peroxide + Pyridoxamine  (cytosol)

NAD Metabolism
1. NMN synthetase (NMNS), EC 2.4.2.12
   H+ + 5-Phospho-alpha-D-ribose 1-diphosphate + Nicotinamide -> Diphosphate + NMN  (cytosol)
2. NAD synthase (glutamine-hydrolysing) (NADS2), EC 6.3.5.1
   ATP + H2O + L-Glutamine + Deamino-NAD+ -> H+ + NAD+ + Diphosphate + L-Glutamate + AMP  (cytosol)

Pyrimidine metabolism
1. pyruvate kinase(5) (PYK5), EC 2.7.1.40
   H+ + Phosphoenolpyruvate + IDP -> Pyruvate + ITP  (cytosol)
2. dCTP deaminase (DCTPD2), EC 3.5.4.13
   H+ + H2O + CTP -> Ammonium + UTP  (cytosol)

Hydrogen production
1. Bidirectional [NiFe] Hydrogenase (H2ASE_syn), EC 1.12.1.3, 1.12.1.5
   H+ + NADPH <-> NADP+ + H2  (cytosol)

Gluconeogenesis
1. pyruvate dehydrogenase (lipoamide) (PDHa), EC 1.2.4.1
   H+ + Pyruvate + Lipoamide -> CO2 + S-Acetyldihydrolipoamide  (cytosol)
2. pyruvate dehydrogenase (dihydrolipoamide) reversible (PDHbr), EC 2.3.1.12, 2.3.1.168
   CoA + S-Acetyldihydrolipoamide <-> Acetyl-CoA + Dihydrolipoamide  (cytosol)

Glycine, serine, alanine, and threonine metabolism
1. aspartate kinase, irreversible (ASPKi)
   ATP + L-Aspartate -> ADP + 4-Phospho-L-aspartate  (cytosol)
2. homoserine dehydrogenase (NADH) (HSDx)
   NAD+ + L-Homoserine <-> H+ + NADH + L-Aspartate 4-semialdehyde  (cytosol)

Polyprenyl Metabolism
1. decaprenyl synthase (DPPS), EC 2.5.1.91
   Farnesyl diphosphate + 7 Isopentenyl diphosphate -> 7 Diphosphate + all trans Decaprenyl diphosphate  (cytosol)
2. undecaprenyl-diphosphate synthase (UDPDPS)
   Isopentenyl diphosphate + all trans Decaprenyl diphosphate -> Diphosphate + Undecaprenyl diphosphate  (cytosol)

Phenylalanine metabolism
1. Phenylpyruvate_oxygen oxidoreductase (hydroxylating,decarboxylating) (PPOR), EC 1.13.11.27
   O2 + Phenylpyruvate -> CO2 + 2-Hydroxyphenylacetate  (cytosol)

Transport, Outer Membrane
1. Bicarbonate transport via diffusion (extracellular to periplasm) (HCO3tex)
   Bicarbonate [extracellular space] <-> Bicarbonate [periplasm]

Glycogen and sucrose metabolism
1. sucrose phosphate synthase (SPS), EC 2.4.1.14
   D-Fructose 6-phosphate + UDPglucose -> H+ + UDP + Sucrose 6-phosphate  (cytosol)
2. sucrose-phosphate phosphatase (SPP), EC 3.1.3.24
   H2O + Sucrose 6-phosphate -> Phosphate + Sucrose  (cytosol)

Tyrosine metabolism
1. 3,4-Dihydroxyphenylethyleneglycol_NAD+ oxidoreductase (34DHOXPEGOX), EC 1.1.1.1
   H+ + 3,4-Dihydroxymandelaldehyde + NADH <-> 3,4-Dihydroxyphenylethyleneglycol + NAD+  (cytosol)
2. 4-Hydroxyphenylpyruvate_oxygen oxidoreductase (34HPPOR), EC 1.13.11.27
   3-(4-Hydroxyphenyl)pyruvate + O2 -> CO2 + Homogentisate  (cytosol)

Cholesterol metabolism
1. farnesyltranstransferase (FRTT), EC 2.5.1.29
   Farnesyl diphosphate + Isopentenyl diphosphate -> Diphosphate + Geranylgeranyl diphosphate  (cytosol)

Thiamin Biosynthesis
1. thiazole synthesis from xylulose (THZSN)
   Oxidized ferredoxin + L-Cysteine + L-Tyrosine + 1-deoxy-D-xylulose -> H+ + CO2 + H2O + Pyruvate + Ammonium + Reduced ferredoxin + 4-Hydroxy-benzyl alcohol + 4-Methyl-5-(2-hydroxyethyl)-thiazole  (cytosol)

Thiamine metabolism
1. 4-amino-5-hydroxymethyl-2-methylpyrimidine synthetase (AHMMPS)
   2 H+ + 5-amino-1-(5-phospho-D-ribosyl)imidazole -> Phosphate + 4-Amino-5-hydroxymethyl-2-methylpyrimidine + Glycolaldehyde  (cytosol)

CoA Biosynthesis
1. 4'-Phosphopantothenate:L-cysteine ligase (PPNCL3), EC 6.3.2, 6.3.2.5
   ATP + L-Cysteine + D-4'-Phosphopantothenate -> H+ + Diphosphate + AMP + N-((R)-4-Phosphopantothenoyl)-L-cysteine  (cytosol)

Transport, extracellular
1. co transport via diffusion (extracellular to periplasm) (COt)
   Carbon monoxide [extracellular space] <-> Carbon monoxide [periplasm]

Urea cycle/amino group metabolism
1. arginase (ARGN), EC 3.5.3.1
   H2O + L-Arginine -> Urea + Ornithine  (cytosol)

Calvin cycle/Pentose phosphate pathway
1. phosphoribulokinase (PRUK), EC 2.7.1.19
   ATP + D-Ribulose 5-phosphate -> ADP + H+ + D-Ribulose 1,5-bisphosphate  (cytosol)

Folate biosynthesis
1. dihydroneopterin aldolase (DHNPA)
   Dihydroneopterin -> Glycolaldehyde + 2-Amino-4-hydroxy-6-hydroxymethyl-7,8-dihydropteridine  (cytosol)
2. Dihydropteroate synthase (DHPS)
   4-Aminobenzoate + 2-Amino-4-hydroxy-6-hydroxymethyl-7,8-dihydropteridine -> H2O + Dihydropteroate  (cytosol)

Biomass and maintenance functions
1. Nucleoside-triphosphatase (ATP) (NTP1), EC 3.6.1.15, 3.6.1.3, 3.6.1.5
   ATP + H2O -> ADP + Phosphate + H+  (cytosol)

Galactose metabolism
1. UTP-glucose-1-phosphate uridylyltransferase (GALU)
   H+ + UTP + D-Glucose 1-phosphate <-> Diphosphate + UDPglucose  (cytosol)
2. galactokinase (GALK)
   ATP + D-Galactose -> ADP + H+ + alpha-D-Galactose 1-phosphate  (cytosol)

IMP Biosynthesis
1. phosphoribosylaminoimidazole carboxylase (AIRCr), EC 4.1.1.21
   CO2 + 5-amino-1-(5-phospho-D-ribosyl)imidazole <-> H+ + 5-amino-1-(5-phospho-D-ribosyl)imidazole-4-carboxylate  (cytosol)

Transport, ABC system
1. Urea transport via ABC system (periplasm) (UREAabcpp)
   ATP [cytosol] + H2O [cytosol] + Urea [periplasm] -> ADP [cytosol] + H+ [cytosol] + Phosphate [cytosol] + Urea [cytosol]

Vitamin B12 metabolism
1. threonine-phosphate decarboxylase (THRPD)
   H+ + L-Threonine O-3-phosphate -> CO2 + D-1-Aminopropan-2-ol O-phosphate  (cytosol)

COA SYNTHESIS
1. pantetheine-phosphate adenylyltransferase (PTPAT)
   ATP + H+ + Pantetheine 4'-phosphate <-> Diphosphate + Dephospho-CoA  (cytosol)

Tryptophan metabolism
1. aldehyde dehydrogenase (indole-3-acetaldehyde, NAD) (ALDD20x), EC 1.2.1.3
   NAD+ + H2O + Indole-3-acetaldehyde -> 2 H+ + NADH + Indole-3-acetate  (cytosol)

Peptidoglycan Metabolism
1. UDP-N-acetylmuramoyl-L-alanyl-D-glutamyl-L-lysyl-D-alanyl-D-alanine synthetase (gamma-glutamate) (UGLDDS2), EC 6.3.2.10
   ATP + D-Alanyl-D-alanine + Reduced ferredoxin + UDP-N-acetylmuramoyl-L-alanyl-gamma-D-glutamyl-L-lysine -> ADP + Phosphate + Oxidized ferredoxin + UDP-N-acetylmuramoyl-L-alanyl-gamma-D-glutamyl-L-lysyl-D-alanyl-D-alanine  (cytosol)

Glutathione metabolism
1. glutathione peridoxase (GTHP)
   Hydrogen peroxide + 2 Reduced glutathione <-> 2 H2O + Oxidized glutathione  (cytosol)
2. glutathione hydralase (periplasmic) (GTHRDH_syn), EC 3.4.19, 3.4.19.13
   H2O + Reduced glutathione -> L-Glutamate + Cys-Gly  (cytosol)

Glycine and Serine Metabolism
1. phosphoglycerate dehydrogenase reversible (PGCD), EC 1.1.1.95
   NAD+ + 3-Phospho-D-glycerate -> H+ + NADH + 3-Phosphohydroxypyruvate  (cytosol)
2. glycine hydroxymethyltransferase, reversible (GHMT2r), EC 2.1.2.1
   5,6,7,8-Tetrahydrofolate + L-Serine <-> H2O + Glycine + 5,10-Methylenetetrahydrofolate  (cytosol)

Cofactor and Prosthetic Group Biosynthesis, Porphyrin and Chlorophyll Metabolism
1. cobaltochelatase (COCHL), EC 6.6.1.2
   ATP + H2O + Co2+ + Hydrogenobyrinate a,c diamide -> ADP + 2 H+ + Phosphate + Cob(II)yrinate a,c diamide  (cytosol)

Heme synthesis
1. glutamate-1-semialdehyde aminotransferase (G1SATi)
   L-Glutamate 1-semialdehyde -> 5-Amino-4-oxopentanoate  (cytosol)

Inositol phosphate metabolism
1. myo-Inositol-1-phosphate synthase (MI1PS), EC 5.5.1.4
   D-Glucose 6-phosphate -> 1D-myo-Inositol 1-phosphate  (cytosol)

Terpenoid Biosynthesis
1. geranylgeranyl diphosphate reductase (GGDPR), EC 1.3.1.83
   3 H+ + 3 NADPH + Geranylgeranyl diphosphate -> 3 NADP+ + Phytyl diphosphate  (cytosol)

Phenylalanine, tyrosine and tryptophan biosynthesis
1. Anthranilate synthase 2 (ANS2), EC 4.1.3.27
   chorismate + Ammonium -> H+ + Pyruvate + H2O + Anthranilate  (cytosol)

Glycerolipid metabolism
1. D-Glyceraldehyde dehydrogenase (GLYALDDr), EC 1.2.1.3
   NAD+ + H2O + D-Glyceraldehyde <-> 2 H+ + NADH + (R)-Glycerate  (cytosol)

Phylloquinone biosynthesis
1. demethylphylloquinone methyltransferase (DMTPHT), EC 2.1.1.163
   S-Adenosyl-L-methionine + Demethylphylloquinone -> H+ + S-Adenosyl-L-homocysteine + Phylloquinone  (cytosol)

Glycine, serine and threonine metabolism
1. L-serine ammonia-lyase (SER_AL), EC 4.3.1.15, 4.3.1.17, 4.3.1.19
   L-Serine -> Pyruvate + Ammonium  (cytosol)

Methionine and cysteine metabolism
1. serine O-acetyltransferase, irreversible (SERATi)
   Acetyl-CoA + L-Serine -> CoA + O-Acetyl-L-serine  (cytosol)

Purine synthesis
1. phosphoribosylglycinamide synthetase (PRAGS)
   ATP + Glycine + 5-Phospho-beta-D-ribosylamine -> ADP + H+ + Phosphate + N1-(5-Phospho-D-ribosyl)glycinamide  (cytosol)
2. phosphoribosylaminoimidazolesuccinocarboxamide synthase (PRASCS)
   ATP + L-Aspartate + 5-amino-1-(5-phospho-D-ribosyl)imidazole-4-carboxylate <-> ADP + H+ + Phosphate + (S)-2-[5-Amino-1-(5-phospho-D-ribosyl)imidazole-4-carboxamido]succinate  (cytosol)

UREA CYCLE
1. urease (UREA), EC 3.5.1.5
   2 H+ + H2O + Urea -> CO2 + 2 Ammonium  (cytosol)

Photorespiration/Glyoxylate Degredation
1. oxalate decarboxylase (OXADC), EC 4.1.1.2
   H+ + Oxalate -> CO2 + Formate  (cytosol)

Transport: Thylakoid Membrane
1. O2 transport (diffusion), lumen (O2tu)
   O2 [thylakoid lumen] <-> O2 [cytosol]
2. H2O transport via diffusion (tilacoid) (H2Otu_syn)
   H2O [thylakoid lumen] <-> H2O [cytosol]

Aminosugar metabolism
1. UDP-N-acetyl-D-glucosamine 2-epimerase (Hydrolysis) (UAG2EMA), EC 3.2.1.183, 5.1.3.14, 5.1.3.7
   H2O + UDP-N-acetyl-D-glucosamine <-> H+ + UDP + N-Acetyl-D-mannosamine  (cytosol)

Carbohydrate Metabolism
1. Acetolactate decarboxylase (ACLDC), EC 4.1.1.5
   (S)-2-Acetolactate + H+ <-> CO2 + R-Acetoin  (cytosol)